Pentose and glucuronate interconversions in Clostridioides difficile BJ08
Subsystem of 1224745.3 (emmamglass/PATHGENN), a genome-scale metabolic model of Clostridioides difficile BJ08. It holds 8 reactions and 16 genes.
The model file names no subsystems; reactions are grouped by the subsystem or pathway that their identifiers have in BiGG, VMH, KEGG or MetaCyc, so a group may be only a fragment of its pathway.
Identifiers like cdf:CD630_30030 are KEGG genes, often of other species, which seem to stand in for this genome's matching genes.

1. D-Altronate Hydro-Lyase (2-Dehydro-3-Deoxy-D-Gluconate-Forming), EC 4.2.1.7
   D-Altronate → H2O + 2-keto-3-deoxygluconate  (cytosol)
   Genes: cdf:CD630_30030 or cdf:CD630_28710 or cdf:CD630_28720 or cdf:CD630_30020

2. 2-Dehydro-3-Deoxy-D-Pentonate Glycolaldehyde-Lyase (Pyruvate-Forming), EC 4.1.2.28
   2-Dehydro-3-deoxy-D-xylonate ⇌ Glycolaldehyde + Pyruvate  (cytosol)
   Genes: cdf:CD630_30000 or lrs:PX52LOC_00995

3. 2,5-dioxopentanoate:NADP+ 5-oxidoreductase, EC 1.2.1.26, 1.2.1.3
   2,5-Dioxopentanoate + H2O + NADP ⇌ NADPH + 2-Oxoglutarate + 2 H+  (cytosol)
   Genes: cdc:CD196_2070

4. 2,3-cis-polyol(DPN) dehydrogenase (C3-5), EC 1.1.1.9
   Xylitol + NAD ⇌ D-Lyxulose + NADH + H+  (cytosol)
   Genes: cdf:CD630_04900 or cdf:CD630_23230 or cdc:CD196_2134 or cdf:CD630_23240

5. Xylulokinase, EC 2.7.1.17
   ATP + D-Lyxulose ⇌ ADP + H+ + D-Xylulose5-phosphate  (cytosol)
   Genes: cdf:CD630_30650

6. L-ribulose-5-phosphate 4-epimerase, EC 5.1.3.4
   L-ribulose-5-phosphate ⇌ D-Xylulose5-phosphate  (cytosol)
   Genes: cdf:CD630_22780

7. D-xylose aldose-ketose-isomerase, EC 5.3.1.5
   alpha-D-Xylose ⇌ D-Lyxulose  (cytosol)
   Genes: cdf:CD630_30640

8. GALU, EC 2.7.7.9
   UTP + Glucose-1-phosphate ⇌ PPi + UDP-glucose  (cytosol)
   Genes: cdf:CD630_34880 or cdc:CD196_2556

Genes: cdf:CD630_30030, cdf:CD630_28710, cdf:CD630_28720, cdf:CD630_30020, cdf:CD630_30000, lrs:PX52LOC_00995, cdc:CD196_2070, cdf:CD630_04900, cdf:CD630_23230, cdc:CD196_2134, cdf:CD630_23240, cdf:CD630_30650, cdf:CD630_34880, cdc:CD196_2556, cdf:CD630_22780, cdf:CD630_30640